# Steroid degradation - Rhodococcus sp. PBTS 1
KEGG pathway rhu00984
Organism: Rhodococcus sp. PBTS 1 (Prokaryotes > Bacteria > Actinomycetota > Rhodococcus)
Genes are placed on KEGG's reference pathway by orthology. The organism may not use every step.
Class: Metabolism > Xenobiotics biodegradation and metabolism

Reactions
Cholesterol => Cholest-4-en-3-one. Cholesterol + Oxygen <=> Cholest-4-en-3-one + Hydrogen peroxide (R01459, EC 1.1.3.6). Catalysed by cholesterol oxidase: choA (A3Q40_00355), choD_1 (A3Q40_02219), choB (A3Q40_01763), choD_2 (A3Q40_03498).
3-Hydroxy-9,10-secoandrosta-1,3,5(10)-triene-9,17-dione => 3,4-Dihydroxy-9,10-secoandrosta-1,3,5(10)-triene-9,17-dione. 3-Hydroxy-9,10-secoandrosta-1,3,5(10)-triene-9,17-dione + Reduced FMN + Oxygen <=> 3,4-Dihydroxy-9,10-secoandrosta-1,3,5(10)-triene-9,17-dione + FMN + H2O (R09819, EC 1.14.14.12). Catalysed by 3-hydroxy-9,10-secoandrosta-1,3,5(10)-triene-9,17-dione monooxygenase: hsaA (A3Q40_00865).
